Pathway: Microbial metabolism in diverse environments - Bifidobacterium pullorum subsp. gallinarum
KEGG pathway bgx01120
Organism: Bifidobacterium pullorum subsp. gallinarum (Prokaryotes > Bacteria > Actinomycetota > Bifidobacterium)
The steps and any description are KEGG's general ones. This genome's genes are matched to them by orthology.
Class: Pathway map

[Pentose phosphate pathway, non-oxidative phase, fructose-6P => ribose-5P (module M00007, complete in this genome)]
Step 1: D-Fructose 6-phosphate + D-Glyceraldehyde 3-phosphate <=> D-Erythrose 4-phosphate + D-Xylulose 5-phosphate (R01067, EC 2.2.1.1). Catalysed by transketolase: ESN35_05355.
Step 2: D-Erythrose 4-phosphate + D-Fructose 6-phosphate <=> Sedoheptulose 7-phosphate + D-Glyceraldehyde 3-phosphate. Sedoheptulose 7-phosphate + D-Glyceraldehyde 3-phosphate <=> D-Erythrose 4-phosphate + D-Fructose 6-phosphate (R08575, EC 2.2.1.2). Catalysed by transaldolase: tal (ESN35_05350).
Step 3: Sedoheptulose 7-phosphate + D-Glyceraldehyde 3-phosphate <=> D-Ribose 5-phosphate + D-Xylulose 5-phosphate (R01641, EC 2.2.1.1). Catalysed by transketolase: ESN35_05355.
Step 4: D-Xylulose 5-phosphate <=> D-Ribulose 5-phosphate. D-Ribulose 5-phosphate <=> D-Xylulose 5-phosphate (R01529, EC 5.1.3.1). Catalysed by ribulose-phosphate 3-epimerase: rpe (ESN35_05720).
Step 5: D-Ribulose 5-phosphate <=> D-Ribose 5-phosphate. D-Ribose 5-phosphate <=> D-Ribulose 5-phosphate (R01056, EC 5.3.1.6). Catalysed by ribose 5-phosphate isomerase A: rpiA (ESN35_08780).

[Pentose phosphate pathway, archaea, fructose-6P => ribose-5P (module M00580, complete in this genome)]
Step 1: D-Fructose 6-phosphate <=> D-arabino-Hex-3-ulose 6-phosphate. D-arabino-Hex-3-ulose 6-phosphate <=> D-Fructose 6-phosphate (R05339, EC 5.3.1.27). Catalysed by 6-phospho-3-hexuloisomerase: ESN35_00225.
Step 2: D-arabino-Hex-3-ulose 6-phosphate <=> D-Ribulose 5-phosphate. D-Ribulose 5-phosphate + Formaldehyde <=> D-arabino-Hex-3-ulose 6-phosphate (R05338, EC 4.1.2.43). Catalysed by 3-hexulose-6-phosphate synthase: ESN35_00230.
Step 3: D-Ribulose 5-phosphate <=> D-Ribose 5-phosphate. Reaction R01056 (rpiA), as in step 5 of module M00007.

[Phosphate acetyltransferase-acetate kinase pathway, acetyl-CoA => acetate (module M00579, complete in this genome)]
Step 1: Acetyl-CoA <=> Acetyl phosphate. Acetyl-CoA + Orthophosphate <=> CoA + Acetyl phosphate (R00230, EC 2.3.1.8). Catalysed by phosphate acetyltransferase: ESN35_04525.
Step 2: Acetyl phosphate <=> Acetate. ATP + Acetate <=> ADP + Acetyl phosphate (R00315, EC 2.7.2.1). Catalysed by acetate kinase: ESN35_04520.

[Reductive pentose phosphate cycle (Calvin cycle) (module M00165, partly present)]
Step 1: CO2 + D-Ribulose 1,5-bisphosphate <=> 3-Phospho-D-glycerate. Reaction R00024. No gene is listed for this step.
Step 2: 3-Phospho-D-glycerate <=> 3-Phospho-D-glyceroyl phosphate. ATP + 3-Phospho-D-glycerate <=> ADP + 3-Phospho-D-glyceroyl phosphate (R01512, EC 2.7.2.3). Catalysed by phosphoglycerate kinase: ESN35_05320.
Step 3: 3-Phospho-D-glyceroyl phosphate <=> D-Glyceraldehyde 3-phosphate. D-Glyceraldehyde 3-phosphate + Orthophosphate + NAD+ <=> 3-Phospho-D-glyceroyl phosphate + NADH + H+ (R01061, EC 1.2.1.12). Catalysed by glyceraldehyde 3-phosphate dehydrogenase (phosphorylating): gap (ESN35_03585).
Step 4: D-Glyceraldehyde 3-phosphate <=> Glycerone phosphate (R01015, EC 5.3.1.1). Catalysed by triosephosphate isomerase (TIM): ESN35_05325.
Step 5: D-Glyceraldehyde 3-phosphate + Glycerone phosphate <=> D-Fructose 1,6-bisphosphate. D-Fructose 1,6-bisphosphate <=> Glycerone phosphate + D-Glyceraldehyde 3-phosphate (R01068, EC 4.1.2.13). Catalysed by fructose-bisphosphate aldolase, class II: fbaA (ESN35_00825).
Step 6: D-Fructose 1,6-bisphosphate <=> D-Fructose 6-phosphate. Reaction R00762. No gene is listed for this step.
Step 7: D-Fructose 6-phosphate + D-Glyceraldehyde 3-phosphate <=> D-Erythrose 4-phosphate + D-Xylulose 5-phosphate. Reaction R01067 (ESN35_05355), as in step 1 of module M00007.
Step 8: D-Erythrose 4-phosphate + Glycerone phosphate <=> Sedoheptulose 1,7-bisphosphate. Sedoheptulose 1,7-bisphosphate <=> Glycerone phosphate + D-Erythrose 4-phosphate (R01829, EC 4.1.2.13). Catalysed by fructose-bisphosphate aldolase, class II: fbaA.
Step 9: From the product of step 7: D-Erythrose 4-phosphate + D-Fructose 6-phosphate <=> Sedoheptulose 7-phosphate + D-Glyceraldehyde 3-phosphate. Reaction R08575 (tal), as in step 2 of module M00007.
Step 10: From the product of step 8: Sedoheptulose 1,7-bisphosphate <=> Sedoheptulose 7-phosphate. Reaction R01845. No gene is listed for this step.
Step 11: Sedoheptulose 7-phosphate + D-Glyceraldehyde 3-phosphate <=> D-Ribose 5-phosphate + D-Xylulose 5-phosphate. Reaction R01641 (ESN35_05355), as in step 3 of module M00007.
Step 12: D-Ribose 5-phosphate <=> D-Ribulose 5-phosphate. Reaction R01056 (rpiA), as in step 5 of module M00007.
Step 13: From the product of step 11: D-Xylulose 5-phosphate <=> D-Ribulose 5-phosphate. Reaction R01529 (rpe), as in step 4 of module M00007.
Step 14: D-Ribulose 5-phosphate <=> D-Ribulose 1,5-bisphosphate. Reaction R01523. No gene is listed for this step.

[Pentose phosphate pathway (Pentose phosphate cycle) (module M00004, partly present)]
Step 1: beta-D-Glucose 6-phosphate <=> D-Glucono-1,5-lactone 6-phosphate. Reaction R02736 or R10907. No gene is listed for this step.
Step 2: D-Glucono-1,5-lactone 6-phosphate <=> 6-Phospho-D-gluconate. Reaction R02035. No gene is listed for this step.
Step 3: 6-Phospho-D-gluconate <=> D-Ribulose 5-phosphate. Reaction R01528 or R10221. No gene is listed for this step.
Step 4: D-Ribulose 5-phosphate <=> D-Xylulose 5-phosphate. Reaction R01529 (rpe), as in step 4 of module M00007.
Step 5: From the product of step 3: D-Ribulose 5-phosphate <=> D-Ribose 5-phosphate. Reaction R01056 (rpiA), as in step 5 of module M00007.
Step 6: D-Ribose 5-phosphate + D-Xylulose 5-phosphate <=> Sedoheptulose 7-phosphate + D-Glyceraldehyde 3-phosphate. Reaction R01641 (ESN35_05355), as in step 3 of module M00007.
Step 7: Sedoheptulose 7-phosphate + D-Glyceraldehyde 3-phosphate <=> D-Erythrose 4-phosphate + D-Fructose 6-phosphate. Reaction R08575 (tal), as in step 2 of module M00007.
Step 8: D-Erythrose 4-phosphate + D-Xylulose 5-phosphate <=> D-Fructose 6-phosphate + D-Glyceraldehyde 3-phosphate. Reaction R01067 (ESN35_05355), as in step 1 of module M00007.
Step 9: D-Fructose 6-phosphate <=> alpha-D-Glucose 6-phosphate. alpha-D-Glucose 6-phosphate <=> D-Fructose 6-phosphate (R13199, EC 5.3.1.9). Catalysed by glucose-6-phosphate isomerase: ESN35_09485.
Step 10: alpha-D-Glucose 6-phosphate <=> beta-D-Glucose 6-phosphate (R02739, EC 5.3.1.9). Catalysed by glucose-6-phosphate isomerase: ESN35_09485.

[Further reactions]
  Acetyl-CoA <=> Malonyl-CoA. ATP + Acetyl-CoA + HCO3- <=> ADP + Orthophosphate + Malonyl-CoA (R00742, EC 6.4.1.2). Catalysed by acetyl-CoA/propionyl-CoA/long-chain acyl-CoA carboxylase, biotin carboxylase, biotin carboxyl carrier protein: ESN35_09350.
  Propanoyl-CoA <=> (S)-Methylmalonyl-CoA. ATP + Propanoyl-CoA + HCO3- <=> ADP + Orthophosphate + (S)-Methylmalonyl-CoA (R01859, EC 6.4.1.3). Catalysed by propionyl-CoA carboxylase beta subunit: ESN35_09345; acetyl-CoA/propionyl-CoA/long-chain acyl-CoA carboxylase, biotin carboxylase, biotin carboxyl carrier protein: ESN35_09350.
  Succinate <=> Fumarate. Quinone + Succinate <=> Hydroquinone + Fumarate (R02164, EC 1.3.5.1). Catalysed by succinate dehydrogenase flavoprotein subunit: ESN35_04075; succinate dehydrogenase iron-sulfur subunit: ESN35_04070.
  Acetaldehyde <=> Acetyl-CoA. Acetaldehyde + CoA + NAD+ <=> Acetyl-CoA + NADH + H+ (R00228, EC 1.2.1.10). Catalysed by acetaldehyde dehydrogenase / alcohol dehydrogenase: adhE (ESN35_09020).
  Phosphoenolpyruvate <=> Oxaloacetate. Orthophosphate + Oxaloacetate <=> H2O + Phosphoenolpyruvate + CO2 (R00345, EC 4.1.1.31). Catalysed by phosphoenolpyruvate carboxylase: ESN35_00130.
  Succinate <=> Succinyl-CoA. ATP + Succinate + CoA <=> ADP + Orthophosphate + Succinyl-CoA (R00405, EC 6.2.1.5). Catalysed by succinyl-CoA synthetase alpha subunit: sucD (ESN35_05465); succinyl-CoA synthetase beta subunit: ESN35_05460.
  2-Oxoglutarate <=> Isocitrate. Isocitrate + NADP+ <=> 2-Oxoglutarate + CO2 + NADPH + H+ (R00267, EC 1.1.1.42). Catalysed by isocitrate dehydrogenase: ESN35_05805.
  Isocitrate <=> cis-Aconitate. Isocitrate <=> cis-Aconitate + H2O (R01900, EC 4.2.1.3). Catalysed by aconitate hydratase: acnA (ESN35_03740).
  cis-Aconitate <=> Citrate. Citrate <=> cis-Aconitate + H2O (R01325, EC 4.2.1.3). Catalysed by aconitate hydratase: acnA.
  Oxaloacetate + Acetyl-CoA <=> Citrate. Citrate + CoA <=> Acetyl-CoA + H2O + Oxaloacetate (R00351, EC 2.3.3.1). Catalysed by citrate synthase: ESN35_08115.
  Isocitrate <=> Oxalosuccinate. Isocitrate + NADP+ <=> Oxalosuccinate + NADPH + H+ (R01899, EC 1.1.1.42). Catalysed by isocitrate dehydrogenase: ESN35_05805.
  Oxalosuccinate <=> 2-Oxoglutarate. Oxalosuccinate <=> 2-Oxoglutarate + CO2 (R00268, EC 1.1.1.42). Catalysed by isocitrate dehydrogenase: ESN35_05805.
  2-Oxoglutarate <=> L-Glutamate. L-Glutamate + NADP+ + H2O <=> 2-Oxoglutarate + Ammonia + NADPH + H+ (R00248, EC 1.4.1.13, 1.4.1.4). Catalysed by glutamate dehydrogenase (NADP+): ESN35_00255; glutamate synthase (NADPH) large chain: gltB (ESN35_05090); glutamate synthase (NADPH) small chain: ESN35_05095.
  D-Glycerate <=> 2-Phospho-D-glycerate. D-Glycerate + ATP <=> 2-Phospho-D-glycerate + ADP (R08572, EC 2.7.1.165). Catalysed by glycerate 2-kinase: ESN35_07235.
  2-Phospho-D-glycerate <=> Phosphoenolpyruvate. 2-Phospho-D-glycerate <=> Phosphoenolpyruvate + H2O (R00658, EC 4.2.1.11). Catalysed by enolase 1/2/3: ESN35_04305.
  Formate + Tetrahydrofolate <=> 10-Formyltetrahydrofolate. Tetrahydrofolate + Formate + ATP <=> ADP + Orthophosphate + 10-Formyltetrahydrofolate (R00943, EC 6.3.4.3). Catalysed by formate--tetrahydrofolate ligase: ESN35_09800.
  10-Formyltetrahydrofolate <=> 5,10-Methenyltetrahydrofolate. 5,10-Methenyltetrahydrofolate + H2O <=> 10-Formyltetrahydrofolate + H+ (R01655, EC 3.5.4.9). Catalysed by methylenetetrahydrofolate dehydrogenase (NADP+) / methenyltetrahydrofolate cyclohydrolase: ESN35_04445.
  5,10-Methenyltetrahydrofolate <=> 5,10-Methylenetetrahydrofolate. 5,10-Methylenetetrahydrofolate + NADP+ <=> 5,10-Methenyltetrahydrofolate + NADPH (R01220, EC 1.5.1.5). Catalysed by methylenetetrahydrofolate dehydrogenase (NADP+) / methenyltetrahydrofolate cyclohydrolase: ESN35_04445.
  5,10-Methylenetetrahydrofolate <=> 5-Methyltetrahydrofolate. 5-Methyltetrahydrofolate + NAD+ <=> 5,10-Methylenetetrahydrofolate + NADH + H+ (R07168, EC 1.5.1.54). Catalysed by methylenetetrahydrofolate reductase (NADH): metF (ESN35_05140).
  L-Aspartate <=> 4-Phospho-L-aspartate. ATP + L-Aspartate <=> ADP + 4-Phospho-L-aspartate (R00480, EC 2.7.2.4). Catalysed by aspartate kinase: ESN35_09955.
  4-Phospho-L-aspartate <=> L-Aspartate 4-semialdehyde. L-Aspartate 4-semialdehyde + Orthophosphate + NADP+ <=> 4-Phospho-L-aspartate + NADPH + H+ (R02291, EC 1.2.1.11). Catalysed by aspartate-semialdehyde dehydrogenase: asd (ESN35_09945).
  L-Ribulose 5-phosphate <=> D-Xylulose 5-phosphate (R05850, EC 5.1.3.4). Catalysed by L-ribulose-5-phosphate 4-epimerase: ESN35_01825.
  2-Dehydro-3-deoxy-D-gluconate <=> 2-Dehydro-3-deoxy-6-phospho-D-gluconate. ATP + 2-Dehydro-3-deoxy-D-gluconate <=> ADP + 2-Dehydro-3-deoxy-6-phospho-D-gluconate (R01541, EC 2.7.1.45). Catalysed by 2-dehydro-3-deoxygluconokinase: ESN35_00235.
  (Z)-But-2-ene-1,2,3-tricarboxylate <=> (2S,3R)-3-Hydroxybutane-1,2,3-tricarboxylate. (2S,3R)-3-Hydroxybutane-1,2,3-tricarboxylate <=> (Z)-But-2-ene-1,2,3-tricarboxylate + H2O (R04425, EC 4.2.1.99). Catalysed by aconitate hydratase A / 2-methylisocitrate dehydratase: acnA.
  Acetaldehyde <=> Acetate. Acetaldehyde + NAD+ + H2O <=> Acetate + NADH + H+ (R00710, EC 1.2.1.3). Catalysed by aldehyde dehydrogenase (NAD+): ESN35_07795.
  Ethylene glycol <=> Glycolaldehyde. Ethylene glycol + NAD+ <=> Glycolaldehyde + NADH + H+ (R01781, EC 1.1.1.77). Catalysed by lactaldehyde reductase: ESN35_08450.
  Pyruvate <=> Phosphoenolpyruvate. ATP + Pyruvate <=> ADP + Phosphoenolpyruvate (R00200, EC 2.7.1.40). Catalysed by pyruvate kinase: pyk (ESN35_04465).
  Phosphonoacetaldehyde <=> Acetaldehyde. Phosphonoacetaldehyde + H2O <=> Acetaldehyde + Orthophosphate (R00747, EC 3.11.1.1). Catalysed by phosphonoacetaldehyde hydrolase: ESN35_07875.
  Pyruvate <=> Acetyl-CoA. Pyruvate + CoA + NAD+ <=> Acetyl-CoA + CO2 + NADH + H+ (R00209, EC 1.2.1.104). Catalysed by dihydrolipoyl dehydrogenase: ESN35_07070.
  Pyruvate <=> Acetyl-CoA. Acetyl-CoA + Formate <=> CoA + Pyruvate (R00212, EC 2.3.1.54). Catalysed by formate C-acetyltransferase: pflB (ESN35_03995).
  L-Glutamate <=> L-Glutamine. 2 L-Glutamate + NADP+ <=> L-Glutamine + 2-Oxoglutarate + NADPH + H+ (R00114, EC 1.4.1.13). Catalysed by glutamate synthase (NADPH) large chain: gltB; glutamate synthase (NADPH) small chain: ESN35_05095.
  2-Oxoglutarate <=> Succinyl-CoA. 2-Oxoglutarate + CoA + NAD+ <=> Succinyl-CoA + CO2 + NADH + H+ (R08549, EC 1.2.1.105). Catalysed by dihydrolipoyl dehydrogenase: ESN35_07070.
  L-Glutamate <=> L-Glutamyl-tRNA(Glu). tRNA(Glu) + L-Glutamate + ATP <=> L-Glutamyl-tRNA(Glu) + Diphosphate + AMP (R05578, EC 6.1.1.17). Catalysed by glutamyl-tRNA synthetase: ESN35_09725.
  3-Phospho-D-glycerate <=> 3-Phosphonooxypyruvate. 3-Phospho-D-glycerate + NAD+ <=> 3-Phosphonooxypyruvate + NADH + H+ (R01513, EC 1.1.1.95). Catalysed by D-3-phosphoglycerate dehydrogenase / 2-oxoglutarate reductase: ESN35_02990.
  D-Fructose 6-phosphate <=> D-Erythrose 4-phosphate. D-Fructose 6-phosphate + Orthophosphate <=> Acetyl phosphate + D-Erythrose 4-phosphate + H2O (R00761, EC 4.1.2.22). Catalysed by xylulose-5-phosphate/fructose-6-phosphate phosphoketolase: ESN35_04530.
  D-Ribose 5-phosphate <=> 5-Phospho-alpha-D-ribose 1-diphosphate. ATP + D-Ribose 5-phosphate <=> AMP + 5-Phospho-alpha-D-ribose 1-diphosphate (R01049, EC 2.7.6.1). Catalysed by ribose-phosphate pyrophosphokinase: ESN35_01495, ESN35_06390.
  L-Serine <=> O-Acetyl-L-serine. L-Serine + Acetyl-CoA <=> O-Acetyl-L-serine + CoA (R00586, EC 2.3.1.30). Catalysed by serine O-acetyltransferase: ESN35_02010.
  2-Phospho-D-glycerate <=> 3-Phospho-D-glycerate (R01518, EC 5.4.2.11). Catalysed by 2,3-bisphosphoglycerate-dependent phosphoglycerate mutase: ESN35_08645.
  alpha-D-Glucose 6-phosphate <=> beta-D-Fructose 6-phosphate (R02740, EC 5.3.1.9). Catalysed by glucose-6-phosphate isomerase: ESN35_09485.
  Coenzyme F420 <=> Reduced coenzyme F420. Coenzyme F420 + Hydrogen <=> Reduced coenzyme F420 (R03025, EC 1.12.98.1). Catalysed by coenzyme F420 hydrogenase subunit beta: ESN35_02040.
  L-Aspartate 4-semialdehyde <=> (2S,4S)-4-Hydroxy-2,3,4,5-tetrahydrodipicolinate. L-Aspartate 4-semialdehyde + Pyruvate <=> (2S,4S)-4-Hydroxy-2,3,4,5-tetrahydrodipicolinate + H2O (R10147, EC 4.3.3.7). Catalysed by 4-hydroxy-tetrahydrodipicolinate synthase: dapA (ESN35_02350).
  Ammonia <=> L-Glutamine. ATP + L-Glutamate + Ammonia <=> ADP + Orthophosphate + L-Glutamine (R00253, EC 6.3.1.2). Catalysed by glutamine synthetase: glnA (ESN35_02930), glnA (ESN35_07085).
  D-Glucose 1-phosphate <=> UDP-glucose. UTP + D-Glucose 1-phosphate <=> Diphosphate + UDP-glucose (R00289, EC 2.7.7.9). Catalysed by UTP--glucose-1-phosphate uridylyltransferase: ESN35_05505.
  O-Phospho-L-serine <=> L-Serine. O-Phospho-L-serine + H2O <=> L-Serine + Orthophosphate (R00582, EC 3.1.3.3). Catalysed by phosphoserine phosphatase: serB (ESN35_07625).
  Ethanol <=> Acetaldehyde. Ethanol + NAD+ <=> Acetaldehyde + NADH + H+ (R00754, EC 1.1.1.1). Catalysed by acetaldehyde dehydrogenase / alcohol dehydrogenase: adhE.
  D-Fructose 1-phosphate <=> Glycerone phosphate. D-Fructose 1-phosphate <=> Glycerone phosphate + D-Glyceraldehyde (R02568, EC 4.1.2.13). Catalysed by fructose-bisphosphate aldolase, class II: fbaA.
  alpha-D-Glucose <=> beta-D-Glucose (R01602, EC 5.1.3.3). Catalysed by aldose 1-epimerase: ESN35_03570.
  beta-D-Glucose <=> beta-D-Glucose 6-phosphate. ATP + beta-D-Glucose <=> ADP + beta-D-Glucose 6-phosphate (R01600, EC 2.7.1.2). Catalysed by glucokinase: ESN35_03410.
  beta-D-Glucose <=> beta-D-Glucose 6-phosphate. Polyphosphate + beta-D-Glucose <=> Polyphosphate + beta-D-Glucose 6-phosphate (R02187, EC 2.7.1.63). Catalysed by polyphosphate glucokinase: ESN35_07135.
  alpha-D-Glucose <=> alpha-D-Glucose 6-phosphate. ATP + alpha-D-Glucose <=> ADP + alpha-D-Glucose 6-phosphate (R01786, EC 2.7.1.2). Catalysed by glucokinase: ESN35_03410.
  alpha-D-Glucose <=> alpha-D-Glucose 6-phosphate. Polyphosphate + alpha-D-Glucose <=> Polyphosphate + alpha-D-Glucose 6-phosphate (R02189, EC 2.7.1.63). Catalysed by polyphosphate glucokinase: ESN35_07135.
  D-Glucose 1-phosphate <=> alpha-D-Glucose 6-phosphate (R00959, EC 5.4.2.2). Catalysed by phosphoglucomutase: ESN35_08765.
  Butanal <=> Butanoyl-CoA. Butanal + CoA + NAD+ <=> Butanoyl-CoA + NADH + H+ (R01172, EC 1.2.1.10). Catalysed by acetaldehyde dehydrogenase / alcohol dehydrogenase: adhE.
  Pyridoxine <=> Pyridoxal. Pyridoxine + NADP+ <=> Pyridoxal + NADPH + H+ (R01708, EC 1.1.1.65). Catalysed by pyridoxine 4-dehydrogenase: ESN35_09290.
  L-Homoserine <=> O-Phospho-L-homoserine. ATP + L-Homoserine <=> ADP + O-Phospho-L-homoserine (R01771, EC 2.7.1.39). Catalysed by homoserine kinase: thrB (ESN35_01805); homoserine kinase type II: ESN35_08535.
  O-Phospho-L-homoserine <=> L-Threonine. O-Phospho-L-homoserine + H2O <=> L-Threonine + Orthophosphate (R01466, EC 4.2.3.1). Catalysed by threonine synthase: ESN35_06410.
  L-Threonine <=> Glycine. L-Threonine <=> Glycine + Acetaldehyde (R00751, EC 4.1.2.48). Catalysed by threonine aldolase: ESN35_07730.
  L-Homoserine <=> L-Aspartate 4-semialdehyde. L-Homoserine + NAD+ <=> L-Aspartate 4-semialdehyde + NADH + H+ (R01773, EC 1.1.1.3). Catalysed by homoserine dehydrogenase: ESN35_01800.
  L-Homoserine <=> L-Aspartate 4-semialdehyde. L-Homoserine + NADP+ <=> L-Aspartate 4-semialdehyde + NADPH + H+ (R01775, EC 1.1.1.3). Catalysed by homoserine dehydrogenase: ESN35_01800.
  L-Homoserine <=> O-Succinyl-L-homoserine. Succinyl-CoA + L-Homoserine <=> CoA + O-Succinyl-L-homoserine (R01777, EC 2.3.1.46). Catalysed by homoserine O-succinyltransferase/O-acetyltransferase: ESN35_01705.
  (S)-Lactate <=> Pyruvate. (S)-Lactate + NAD+ <=> Pyruvate + NADH + H+ (R00703, EC 1.1.1.27). Catalysed by L-lactate dehydrogenase: ESN35_02965, ESN35_05335.
  N-Succinyl-LL-2,6-diaminoheptanedioate <=> LL-2,6-Diaminoheptanedioate. N-Succinyl-LL-2,6-diaminoheptanedioate + H2O <=> Succinate + LL-2,6-Diaminoheptanedioate (R02734, EC 3.5.1.18). Catalysed by succinyl-diaminopimelate desuccinylase: ESN35_09435.
  LL-2,6-Diaminoheptanedioate <=> meso-2,6-Diaminoheptanedioate (R02735, EC 5.1.1.7). Catalysed by diaminopimelate epimerase: dapF (ESN35_02710).
  meso-2,6-Diaminoheptanedioate <=> L-Lysine. meso-2,6-Diaminoheptanedioate <=> L-Lysine + CO2 (R00451, EC 4.1.1.20). Catalysed by diaminopimelate decarboxylase: ESN35_01795.
  2-Carboxy-2,5-dihydro-5-oxofuran-2-acetate <=> 2-Oxo-2,3-dihydrofuran-5-acetate. 2-Carboxy-2,5-dihydro-5-oxofuran-2-acetate <=> 2-Oxo-2,3-dihydrofuran-5-acetate + CO2 (R03470, EC 4.1.1.44). Catalysed by 4-carboxymuconolactone decarboxylase: ESN35_08460.
  2-Aminoethylphosphonate <=> Phosphonoacetaldehyde. 2-Aminoethylphosphonate + Pyruvate <=> Phosphonoacetaldehyde + L-Alanine (R04152, EC 2.6.1.37). Catalysed by 2-aminoethylphosphonate-pyruvate transaminase: phnW (ESN35_07870).
  O-Phospho-L-serine <=> 3-Phosphonooxypyruvate. O-Phospho-L-serine + 2-Oxoglutarate <=> 3-Phosphonooxypyruvate + L-Glutamate (R04173, EC 2.6.1.52). Catalysed by phosphoserine aminotransferase: ESN35_08620.
  2,3,4,5-Tetrahydrodipicolinate <=> (2S,4S)-4-Hydroxy-2,3,4,5-tetrahydrodipicolinate. 2,3,4,5-Tetrahydrodipicolinate + NAD+ + H2O <=> (2S,4S)-4-Hydroxy-2,3,4,5-tetrahydrodipicolinate + NADH + H+ (R04198, EC 1.17.1.8). Catalysed by 4-hydroxy-tetrahydrodipicolinate reductase: ESN35_02345.
  2,3,4,5-Tetrahydrodipicolinate <=> (2S,4S)-4-Hydroxy-2,3,4,5-tetrahydrodipicolinate. 2,3,4,5-Tetrahydrodipicolinate + NADP+ + H2O <=> (2S,4S)-4-Hydroxy-2,3,4,5-tetrahydrodipicolinate + NADPH + H+ (R04199, EC 1.17.1.8). Catalysed by 4-hydroxy-tetrahydrodipicolinate reductase: ESN35_02345.
  2,3,4,5-Tetrahydrodipicolinate <=> N-Succinyl-2-L-amino-6-oxoheptanedioate. Succinyl-CoA + 2,3,4,5-Tetrahydrodipicolinate + H2O <=> CoA + N-Succinyl-2-L-amino-6-oxoheptanedioate (R04365, EC 2.3.1.117). Catalysed by 2,3,4,5-tetrahydropyridine-2,6-dicarboxylate N-succinyltransferase: dapD (ESN35_08085).
  N-Succinyl-LL-2,6-diaminoheptanedioate <=> N-Succinyl-2-L-amino-6-oxoheptanedioate. N-Succinyl-LL-2,6-diaminoheptanedioate + 2-Oxoglutarate <=> N-Succinyl-2-L-amino-6-oxoheptanedioate + L-Glutamate (R04475, EC 2.6.1.17). Catalysed by acetylornithine/N-succinyldiaminopimelate aminotransferase: ESN35_06990.
  Chloroacetaldehyde <=> Chloroacetic acid. Chloroacetaldehyde + NAD+ + H2O <=> Chloroacetic acid + NADH + H+ (R05286, EC 1.2.1.3). Catalysed by aldehyde dehydrogenase (NAD+): ESN35_07795.
  Chloroacetic acid <=> Glycolate. Chloroacetic acid + H2O <=> Glycolate + Hydrochloric acid (R05287, EC 3.8.1.2). Catalysed by 2-haloacid dehalogenase: ESN35_05230, ESN35_08745.
  trans-3-Chloro-2-propene-1-ol <=> trans-3-Chloroallyl aldehyde. trans-3-Chloro-2-propene-1-ol + NAD+ <=> trans-3-Chloroallyl aldehyde + NADH + H+ (R05233, EC 1.1.1.1). Catalysed by acetaldehyde dehydrogenase / alcohol dehydrogenase: adhE.
  trans-3-Chloroallyl aldehyde <=> trans-3-Chloroacrylic acid. trans-3-Chloroallyl aldehyde + H2O <=> trans-3-Chloroacrylic acid + 2 H+ (R05237, EC 1.2.1.3). Catalysed by aldehyde dehydrogenase (NAD+): ESN35_07795.
  cis-3-Chloro-2-propene-1-ol <=> cis-3-Chloroallyl aldehyde. cis-3-Chloro-2-propene-1-ol + NAD+ <=> cis-3-Chloroallyl aldehyde + NADH + H+ (R05234, EC 1.1.1.1). Catalysed by acetaldehyde dehydrogenase / alcohol dehydrogenase: adhE.
  cis-3-Chloroallyl aldehyde <=> cis-3-Chloroacrylic acid. cis-3-Chloroallyl aldehyde + H2O <=> cis-3-Chloroacrylic acid + 2 H+ (R05238, EC 1.2.1.3). Catalysed by aldehyde dehydrogenase (NAD+): ESN35_07795.
  1-Hydroxymethylnaphthalene <=> 1-Naphthaldehyde. 1-Hydroxymethylnaphthalene + NAD+ <=> 1-Naphthaldehyde + NADH + H+ (R06917, EC 1.1.1.1). Catalysed by acetaldehyde dehydrogenase / alcohol dehydrogenase: adhE.
  (2-Naphthyl)methanol <=> 2-Naphthaldehyde. (2-Naphthyl)methanol + NAD+ <=> 2-Naphthaldehyde + NADH + H+ (R06927, EC 1.1.1.1). Catalysed by acetaldehyde dehydrogenase / alcohol dehydrogenase: adhE.

[Modules complete in this genome]
  Pentose phosphate pathway, non-oxidative phase, fructose-6P => ribose-5P (M00007)
  Phosphate acetyltransferase-acetate kinase pathway, acetyl-CoA => acetate (M00579)
  Pentose phosphate pathway, archaea, fructose-6P => ribose-5P (M00580)
